Gut microbiome atlas model msp_0974c: Reactions with no subsystem (part 3 of 3)
Organism: Gemella sanguinis (metagenomic species pangenome msp_0974c)
461 reactions.

- S-Adenosyl-L-methionine + Phospholipid olefinic fatty acid -> S-Adenosyl-homocysteine + H+ + Phospholipid cyclopropane fatty acid in the cytosol. S-Adenosyl-L-methionine:unsaturated-phospholipid methyltransferase (EC 2.1.1.79), no gene assigned.
- ATP + NH3 + Diphthine -> ADP + Phosphate + H+ + Diphthamide in the cytosol. Diphthine:ammonia ligase (ADP-forming) (EC 6.3.2.22), no gene assigned.
- Base Q + tRNA guanine -> H+ + Guanine + tRNA queuine in the cytosol. tRNA-guanine:queuine tRNA-ribosyltransferase (EC 2.4.2.29), no gene assigned.
- H2O + Monocarboxylic acid amide -> NH3 + Carboxylic acid in the cytosol. Monocarboxylic acid amide amidohydrolase (EC 3.5.1.4), no gene assigned.
- NAD + Protein dithiol -> NADH + H+ + Protein disulfide in the cytosol. NADH:protein-disulfide oxidoreductase (EC 1.8.1.8), no gene assigned.
- NADP + Protein dithiol <-> NADPH + H+ + Protein disulfide in the cytosol. NADPH:protein-disulfide oxidoreductase (EC 1.8.1.8), no gene assigned.
- UDP-glucose + (Glycerophosphate)n <-> UDP + alpha-D-Glucosylpoly(glycerol phosphate) in the cytosol. UDPglucose:poly(glycerol-phosphate) alpha-D-glucosyltransferase (EC 2.4.1.52), no gene assigned.
- H2O + S-(2-Hydroxyacyl)glutathione -> GSH + 2-Hydroxy carboxylate in the cytosol. S-(2-Hydroxyacyl)glutathione hydrolase (EC 3.1.2.6), no gene assigned.
- 2 GSH + 2 H+ + Arsenate <-> H2O + Oxidized glutathione + Arsenite in the cytosol. arsenate reductase (EC 1.20.4.1), no gene assigned.
- NADH + H+ + Oxidized glutathione -> NAD + 2 GSH in the cytosol. glutathione:NAD+ oxidoreductase (EC 1.8.1.7), no gene assigned.
- H2O + N-Substituted aminoacyl-tRNA -> H+ + tRNA + N-Substituted amino acid in the cytosol. Aminoacyl-tRNA aminoacylhydrolase (EC 3.1.1.29), no gene assigned.
- 3 NADPH + 3 O2 + 3 H+ + Methostenol -> 4 H2O + 3 NADP + CO2 + Lathosterol in the cytosol. rxn06655 (EC 1.1.1.170, 1.1.1.270, 1.14.13.72), no gene assigned.
- ATP + H2CO3 + Holo-[carboxylase] <-> ADP + Phosphate + H+ + Carboxybiotin-carboxyl-carrier protein in the cytosol. biotin-carboxyl-carrier-protein:carbon-dioxide ligase (ADP-forming) (EC 6.3.4.14), no gene assigned.
- H2O + DGDG -> Galactose + MGDG in the cytosol. Digalactosyl-diacylglycerol galactohydrolase (EC 3.2.1.22), no gene assigned.
- H2O + GM1 -> Galactose + GM2 in the cytosol. D-Galactosyl-N-acetyl-D-galactosaminyl-(N-acetylneuraminyl)-D- (EC 3.2.1.23), no gene assigned.
- S-Adenosyl-L-methionine + Dihydroflavodoxin + [Formate C-acetyltransferase]-glycine <-> L-Methionine + 5'-Deoxyadenosine + Flavodoxin semiquinone + [Formate C-acetyltransferase]-glycin-2-yl radical in the cytosol. Formate acetyltransferase-glycine (EC 1.97.1.4), no gene assigned.
- H2O + Cyanoglycoside -> D-Glucose + Cyanohydrin in the cytosol. Cyanoglycoside glucohydrolase (EC 3.2.1.21), no gene assigned.
- cis-3-Chloro-2-propene-1-ol -> 2 H+ + cis-3-Chloroallyl aldehyde in the cytosol. rxn06889 (EC 1.1.1.1), no gene assigned.
- H2O + Formyl-L-methionyl peptide <-> Formate + H+ + Methionyl peptide in the cytosol. Formyl-L-methionyl peptide amidohydrolase (EC 3.5.1.88), no gene assigned.
- H2O + Amide -> NH3 + Carboxylic acid in the cytosol. rxn07056 (EC 3.5.1.1, 3.5.1.2, 3.5.1.3, 3.5.1.4, 3.5.1.5, 3.5.1.6, 3.5.1.12, 3.5.1.19, 3.5.1.20, 3.5.1.29, 3.5.1.30, 3.5.1.35, 3.5.1.38, 3.5.1.42, 3.5.1.43, 3.5.1.44), no gene assigned.
- NH3 + Amide -> H2O + H+ + Amidines in the cytosol. rxn07059 (EC 3.5.3.5, 3.5.3.6, 3.5.3.9, 3.5.3.12, 3.5.3.13), no gene assigned.
- NADPH + H+ + 3-oxo-cis-dodec-5-enoyl-[acyl-carrier protein] -> NADP + (R)-3-hydroxy-cis-dodec-5-enoyl-[acyl-carrier protein] in the cytosol. 3-oxoacyl-[acyl-carrier-protein] reductase (n-C12:1) (EC 1.1.1.100), no gene assigned.
- NADPH + H+ + 3-oxo-cis-myristol-7-eoyl-[acyl-carrier protein] -> NADP + (R)-3-hydroxy-cis-myristol-7-eoyl-[acyl-carrier protein] in the cytosol. 3-oxoacyl-[acyl-carrier-protein] reductase (n-C14:1) (EC 1.1.1.100), no gene assigned.
- NADPH + H+ + 3-oxo-cis-palm-9-eoyl-[acyl-carrier protein] -> NADP + (R)-3-hydroxy-cis-palm-9-eoyl-[acyl-carrier protein] in the cytosol. 3-oxoacyl-[acyl-carrier-protein] reductase (n-C16:1) (EC 1.1.1.100), no gene assigned.
- NADPH + H+ + 3-Oxooctadecanoyl-[acyl-carrier protein] -> NADP + R-3-Hydroxyoctadecanoyl-acyl-carrierprotein- in the cytosol. 3-oxoacyl-[acyl-carrier-protein] reductase (n-C18:0) (EC 1.1.1.100), no gene assigned.
- NADPH + H+ + 3-oxo-cis-vacc-11-enoyl-[acyl-carrier protein] -> NADP + (R)-3-hydroxy-cis-vacc-11-enoyl-[acyl-carrier protein] in the cytosol. 3-oxoacyl-[acyl-carrier-protein] reductase (n-C18:1) (EC 1.1.1.100), no gene assigned.
- NADPH + H+ + Acetoacetyl-ACP -> NADP + (R)-3-Hydroxyacyl-[acyl-carrier protein] in the cytosol. 3-oxoacyl-[acyl-carrier-protein] reductase (n-C4:0) (EC 1.1.1.100), no gene assigned.
- H2O + Arbutin-6P -> D-glucose-6-phosphate + Quinol in the cytosol. Arbutin 6-phosphate glucohydrolase (EC 3.2.1.86), no gene assigned.
- ATP + 1,2-Diacyl-sn-glycerol didodecanoyl -> ADP + 1,2-didodecanoyl-sn-glycerol 3-phosphate in the cytosol. diacylglycerol kinase (n-C12:0) (EC 2.7.1.107), no gene assigned.
- ATP + 1,2-Diacyl-sn-glycerol ditetradecanoyl -> ADP + 1,2-ditetradecanoyl-sn-glycerol 3-phosphate in the cytosol. diacylglycerol kinase (n-C14:0) (EC 2.7.1.107), no gene assigned.
- ATP + 1,2-Diacyl-sn-glycerol ditetradec-7-enoyl -> ADP + 1,2-ditetradec-7-enoyl-sn-glycerol 3-phosphate in the cytosol. diacylglycerol kinase (n-C14:1) (EC 2.7.1.107), no gene assigned.
- ATP + 1,2-Diacyl-sn-glycerol dihexadecanoyl -> ADP + 1,2-dihexadecanoyl-sn-glycerol 3-phosphate in the cytosol. diacylglycerol kinase (n-C16:0) (EC 2.7.1.107), no gene assigned.
- ATP + 1,2-Diacyl-sn-glycerol dihexadec-9-enoyl -> ADP + 1,2-dihexadec-9-enoyl-sn-glycerol 3-phosphate in the cytosol. diacylglycerol kinase (n-C16:1) (EC 2.7.1.107), no gene assigned.
- ATP + 1,2-Diacyl-sn-glycerol dioctadecanoyl -> ADP + 1,2-dioctadecanoyl-sn-glycerol 3-phosphate in the cytosol. diacylglycerol kinase (n-C18:0) (EC 2.7.1.107), no gene assigned.
- ATP + 1,2-Diacyl-sn-glycerol dioctadec-11-enoyl -> ADP + 1,2-dioctadec-11-enoyl-sn-glycerol 3-phosphate in the cytosol. diacylglycerol kinase (n-C18:1) (EC 2.7.1.107), no gene assigned.
- NADH + H+ + trans-3-cis-5-dodecenoyl-[acyl-carrier protein] -> NAD + cis-dodec-5-enoyl-[acyl-carrier protein] in the cytosol. enoyl-[acyl-carrier-protein] reductase (NADH) (n-C12:1) (EC 1.3.1.9), no gene assigned.
- NADH + H+ + trans-3-cis-7-myristoleoyl-[acyl-carrier protein] -> NAD + Tetradecenoyl-ACP in the cytosol. enoyl-[acyl-carrier-protein] reductase (NADH) (n-C14:1) (EC 1.3.1.9), no gene assigned.
- H2O + Tetradecenoyl-ACP -> H+ + ACP + tetradecenoate in the cytosol. fatty-acyl-ACP hydrolase (EC 3.1.2.14), no gene assigned.
- ATP + CoA + H+ + tetradecenoate -> PPi + AMP + Tetradecenoyl-CoA in the cytosol. fatty-acid-CoA ligase (tetradecenoate transport via vectoral Co-A coupling) (EC 6.2.1.3), no gene assigned.
- NADH + H+ + trans-3-cis-9-palmitoleoyl-[acyl-carrier protein] -> NAD + Hexadecenoyl-ACP in the cytosol. enoyl-[acyl-carrier-protein] reductase (NADH) (n-C16:1) (EC 1.3.1.9), no gene assigned.
- H2O + Hexadecenoyl-ACP -> H+ + ACP + hexadecenoate in the cytosol. fatty-acyl-ACP hydrolase (EC 3.1.2.14), no gene assigned.
- ATP + CoA + H+ + hexadecenoate -> PPi + AMP + Hexadecenoyl-CoA in the cytosol. fatty-acid-CoA ligase (hexadecenoate transport via vectoral Co-A coupling) (EC 6.2.1.3), no gene assigned.
- NADH + H+ + trans-octadec-2-enoyl-[acyl-carrier protein] -> NAD + Octadecanoyl-ACP in the cytosol. enoyl-[acyl-carrier-protein] reductase (NADH) (n-C18:0) (EC 1.3.1.9), no gene assigned.
- NADH + H+ + trans-3-cis-11-vacceoyl-[acyl-carrier protein] -> NAD + Octadecenoyl-ACP in the cytosol. enoyl-[acyl-carrier-protein] reductase (NADH) (n-C18:1) (EC 1.3.1.9), no gene assigned.
- H2O + Octadecenoyl-ACP -> H+ + ACP + octadecenoate in the cytosol. fatty-acyl-ACP hydrolase (EC 3.1.2.14), no gene assigned.
- ATP + CoA + H+ + octadecenoate -> PPi + AMP + Octadecenoyl-CoA in the cytosol. fatty-acid-CoA ligase (octadecenoate transport via vectoral Co-A coupling) (EC 6.2.1.3), no gene assigned.
- ATP + CoA + H+ + Decanoate -> PPi + AMP + Decanoyl-CoA in the cytosol. fatty-acid-CoA ligase (decanoate transport via vectoral Co-A coupling) (EC 6.2.1.3), no gene assigned.
- ATP + CoA + H+ + ddca -> PPi + AMP + Lauroyl-CoA in the cytosol. fatty-acid-CoA ligase (dodecanoate transport via vectoral Co-A coupling) (EC 6.2.1.3), no gene assigned.
- ATP + CoA + H+ + ocdca -> PPi + AMP + strcoa in the cytosol. fatty-acid-CoA ligase (octadecanoate transport via vectoral Co-A coupling) (EC 6.2.1.3), no gene assigned.
- ATP + CoA + H+ + Hexanoate -> PPi + AMP + Hexanoyl-CoA in the cytosol. fatty-acid-CoA ligase (hexanoate transport via vectoral Co-A coupling) (EC 6.2.1.3), no gene assigned.
- ATP + CoA + H+ + octanoate -> PPi + AMP + Octanoyl-CoA in the cytosol. fatty-acid-CoA ligase (octanoate transport via vectoral Co-A coupling) (EC 6.2.1.3), no gene assigned.
- Glycolate + Menaquinone 8 -> Glyoxalate + Menaquinol 8 in the cytosol. Glycolate oxidase, no gene assigned.
- H2O + Glycerophosphoserine -> L-Serine + Glycerol-3-phosphate in the cytosol. Glycerophosphodiester phosphodiesterase (Glycerophosphoserine) (EC 3.1.4.46), no gene assigned.
- L-Serine + CDP-diacylglycerol -> CMP + phosphatidylserine (Ecoli) in the cytosol. Phosphatidylserine syntase (Ecoli) (EC 2.7.8.8), no gene assigned.
- H+ + phosphatidylserine (Ecoli) -> CO2 + Phosphatidylethanolamine (Ecoli) in the cytosol. Phosphatidylserine decarboxylase (Ecoli) (EC 4.1.1.65), no gene assigned.
- H2O + Glycerophosphoglycerol -> Glycerol-3-phosphate + Glycerol in the cytosol. Glycerophosphodiester phosphodiesterase (Glycerophosphoglycerol) (EC 3.1.4.46), no gene assigned.
- ATP + L-Lysine + H+ + tRNA(Lys) -> PPi + AMP + L-Lysine-tRNA (Lys) in the cytosol. Lysyl-tRNA synthetase (EC 6.1.1.6), no gene assigned.
- H2O + two disacharide linked murein units, pentapeptide crosslinked tetrapeptide (A2pm->D-ala) (middle of chain) <-> Ala-Ala + two disacharide linked murein units, tripeptide crosslinked tetrapeptide (A2pm->D-ala) (middle of chain) in the cytosol. murein L,D-carboxypeptidase (murein5px4p) (periplasm) (EC 3.4.17.13), no gene assigned.
- H2O + two linked disacharide pentapeptide murein units (uncrosslinked, middle of chain) <-> Ala-Ala + two linked disacharide pentapeptide and tripeptide murein units (uncrosslinked, middle of chain) in the cytosol. murein L,D-carboxypeptidase (murein5p5p) (periplasm) (EC 3.4.17.13), no gene assigned.
- H2O + two disacharide linked murein units, pentapeptide corsslinked tripeptide (A2pm->A2pm) (middle of chain) <-> Ala-Ala + two disacharide linked murein units, tripeptide crosslinked tripeptide (A2pm->A2pm) (middle of chain) in the cytosol. murein L,D-carboxypeptidase (murein5px3p) (periplasm) (EC 3.4.17.13), no gene assigned.
- H2O + dIMP -> Phosphate + H+ + Deoxyinosine in the cytosol. 5'-nucleotidase (dIMP) (EC 3.1.3.5), no gene assigned.
- ATP + Phosphate + H+ <-> ADP + PPi in the cytosol. polyphosphate kinase (EC 2.7.4.1), no gene assigned.
- 1.5 O2 + ProtoporphyrinogenIX -> 3 H2O + Protoporphyrin in the cytosol. protoporphyrinogen oxidase (aerobic) (EC 1.3.3.4), no gene assigned.
- Fe2+ + Protoporphyrin <-> Heme + 2 H+ in the cytosol. ferrochelatase, no gene assigned.
- 3 Fumarate + ProtoporphyrinogenIX -> 3 Succinate + Protoporphyrin in the cytosol. protoporphyrinogen oxidase (anaerobic) (EC 1.3.3.4), no gene assigned.
- H2O + UDP-N-acetylglucosamine -> UMP + N-Acetyl-D-glucosamine1-phosphate in the cytosol. UDP-N-acetyl-D-glucosamine pyrophosphohydrolase (periplasm) (EC 3.6.1.45), no gene assigned.
- H2O + UDP-galactose -> UMP + D-Galactose 1-phosphate in the cytosol. UDPgalactose pyrophosphohydrolase (EC 3.6.1.45), no gene assigned.
- H2O + UDPglucuronate -> UMP + D-Glucuronate 1-phosphate in the cytosol. UDP-D-glucuronate pyrophosphohydrolase (periplasm) (EC 3.6.1.45), no gene assigned.
- NADH + H+ + L-Sorbose -> NAD + D-Gulitol in the cytosol. L-sorbitol dehydrogenase (L-sorbose-producing) (EC 1.1.1.14), no gene assigned.
- Amylose <-> Glycogen in the cytosol. 1,4-alpha-glucan branching enzyme (EC 2.4.1.18), no gene assigned.
- Phosphate + H+ + Glycogen <-> Glucose-1-phosphate + glycogen(n-1) in the cytosol. cpd00155 phosphorylase (EC 2.4.1.1), no gene assigned.
- Phosphate + H+ + branching glycogen <-> Glucose-1-phosphate + glycogen(n-1)branch in the cytosol. glycogen phosphorylase (EC 2.4.1.1), no gene assigned.
- ADPglucose + glycogen(n-1) <-> ADP + Glycogen in the cytosol. glycogen synthase (ADPGlc) (EC 2.4.1.21), no gene assigned.
- Glycogen <-> branching glycogen in the cytosol. 1,4-alpha-glucan branching enzyme (glycogen -> bglycogen) (EC 2.4.1.18), no gene assigned.
- ATP + CoA + H+ + hexacosanoate -> PPi + AMP + Hexacosanoyl-CoA in the cytosol. fatty-acid--CoA ligase (n-C26:0), peroxisomal (EC 6.2.1.3), no gene assigned.
- ATP + CoA + H+ + tetracosanoate -> PPi + AMP + Lignoceroyl-CoA in the cytosol. fatty-acid--CoA ligase (n-C24:0), peroxisomal (EC 6.2.1.3), no gene assigned.
- H2O + Octadecynoyl-ACP -> H+ + ACP + octadecynoate in the cytosol. fatty-acyl-ACP hydrolase (EC 3.1.2.14), no gene assigned.
- ATP + CoA + H+ + octadecynoate -> PPi + AMP + Octadecynoyl-CoA in the cytosol. fatty-acid--CoA ligase (octadecynoate) (EC 6.2.1.3), no gene assigned.
- NADH + H+ + Ubiquinone-6 -> NAD + Ubiquinol-6 in the cytosol. NADH dehydrogenase, mitochondrial (EC 1.6.99.3), no gene assigned.
- GTP + Mevalonic acid -> GDP + 5-phosphomevalonate in the cytosol. mevalonate kinase (gtp) (EC 2.7.1.36), no gene assigned.
- AIR -> Phosphate + Glycolaldehyde + Toxopyrimidine in the cytosol. 4-amino-5-hydroxymethyl-2-methylpyrimidine synthetase, no gene assigned.
- Starch <-> Dextrin in the cytosol. alpha-amylase (EC 3.2.1.1), no gene assigned.
- H2O + Salicin-6P -> D-glucose-6-phosphate + Saligenin in the cytosol. Salicin 6-phosphate glucohydrolase (EC 3.2.1.86), no gene assigned.
- H2O + 1,4-beta-D-Xylan <-> Xylose in the cytosol. xylan 1,4-beta-xylosidase (EC 3.2.1.37), no gene assigned.
- ATP + CoA + Fatty acid (Iso-C16:1) -> PPi + AMP + Iso-C16:1 CoA in the cytosol. fatty-acid--CoA ligase (Iso-C16:1) (EC 6.2.1.3), no gene assigned.
- ATP + CoA + Fatty acid (Anteiso-C17:1) -> PPi + AMP + Anteiso-C17:1 CoA in the cytosol. fatty-acid--CoA ligase (anteiso-C17:1) (EC 6.2.1.3), no gene assigned.
- ATP + CoA + Fatty acid (Iso-C17:1) -> PPi + AMP + Iso-C17:1 CoA in the cytosol. fatty-acid--CoA ligase (Iso-C17:1) (EC 6.2.1.3), no gene assigned.
- H2O + CMP + H+ -> NH3 + UMP in the cytosol. dCMP deaminase (CMP) (EC 3.5.4.12), no gene assigned.
- NAD + GTP -> NADP + GDP in the cytosol. NAD kinase (GTP) (EC 2.7.1.23), no gene assigned.
- NAD + TTP -> NADP + dTDP in the cytosol. NAD kinase (dTTP) (EC 2.7.1.23), no gene assigned.
- H2O + ATP + Cbl <-> Phosphate + PPi + Calomide in the cytosol. cob(I)alamin adenosyltransferase (EC 2.5.1.17), no gene assigned.
- H2O + Phosphatidylglycerophosphate -> Phosphate + H+ + Phospatidylglycerol (Ecoli) in the cytosol. Phosphatidylglycerol phosphate phosphatase (Ecoli) (EC 3.1.3.27), no gene assigned.
- 45 CDPglycerol + N-Acetyl-beta-D-mannosaminyl-1,4-N-acetyl-D- glucosaminyldiphosphoundecaprenol -> 45 CMP + Prenol-45n teichoic acid in the cytosol. CDP-glycerol:poly(glycerophosphate) glycerophosphotransferase (EC 2.7.8.12), no gene assigned.
- 45 UDP-glucose + Prenol-45n teichoic acid -> 45 UDP + Prenol-45n teichoic acid-glucose substituted in the cytosol. Poly(glycerol-phosphate) alpha-glucosyltransferase (EC 2.4.1.52), no gene assigned.
- CO2 + Diisoheptadecanoylphosphatidylethanolamine -> 2 H+ + Diisoheptadecanoylphosphatidylserine in the cytosol. isoheptadecanoyl-phosphatidylserine decarboxylase (EC 4.1.1.65), no gene assigned.
- CO2 + Dianteisoheptadecanoylphosphatidylethanolamine -> 2 H+ + Dianteisoheptadecanoylphosphatidylserine in the cytosol. anteisoheptadecanoyl-phosphatidylserine decarboxylase (EC 4.1.1.65), no gene assigned.
- CO2 + Diisotetradecanoylphosphatidylethanolamine -> 2 H+ + Diisotetradecanoylphosphatidylserine in the cytosol. isotetradecanoyl-phosphatidylserine decarboxylase (EC 4.1.1.65), no gene assigned.
- CO2 + Diisopentadecanoylphosphatidylethanolamine -> 2 H+ + Diisopentadecanoylphosphatidylserine in the cytosol. isopentadecanoyl-phosphatidylserine decarboxylase (EC 4.1.1.65), no gene assigned.
- CO2 + Dianteisopentadecanoylphosphatidylethanolamine -> 2 H+ + Dianteisopentadecanoylphosphatidylserine in the cytosol. anteisopentadecanoyl-phosphatidylserine decarboxylase (EC 4.1.1.65), no gene assigned.
- CO2 + Diisohexadecanoylphosphatidylethanolamine -> 2 H+ + Diisohexadecanoylphosphatidylserine in the cytosol. isohexadecanoyl-phosphatidylserine decarboxylase (EC 4.1.1.65), no gene assigned.
- ATP + 1,2-Diisoheptadecanoyl-sn-glycerol -> ADP + 1,2-diisoheptadecanoyl-sn-glycerol 3-phosphate in the cytosol. isoheptadecanoyl-Diacylglycerol kinase (EC 2.7.1.107), no gene assigned.
- ATP + 1,2-Dianteisoheptadecanoyl-sn-glycerol -> ADP + 1,2-dianteisoheptadecanoyl-sn-glycerol 3-phosphate in the cytosol. anteisoheptadecanoyl-Diacylglycerol kinase (EC 2.7.1.107), no gene assigned.
- ATP + 1,2-Diisotetradecanoyl-sn-glycerol -> ADP + 1,2-diisotetradecanoyl-sn-glycerol 3-phosphate in the cytosol. isotetradecanoyl-Diacylglycerol kinase (EC 2.7.1.107), no gene assigned.
- ATP + 1,2-Diisopentadecanoyl-sn-glycerol -> ADP + 1,2-diisopentadecanoyl-sn-glycerol 3-phosphate in the cytosol. isopentadecanoyl-Diacylglycerol kinase (EC 2.7.1.107), no gene assigned.
- ATP + 1,2-Dianteisopentadecanoyl-sn-glycerol -> ADP + 1,2-dianteisopentadecanoyl-sn-glycerol 3-phosphate in the cytosol. anteisopentadecanoyl-Diacylglycerol kinase (EC 2.7.1.107), no gene assigned.
- ATP + 1,2-Diisohexadecanoyl-sn-glycerol -> ADP + 1,2-diisohexadecanoyl-sn-glycerol 3-phosphate in the cytosol. isohexadecanoyl-Diacylglycerol kinase (EC 2.7.1.107), no gene assigned.
- 24 CDPglycerol + Diglucosyl-1,2 dipalmitoylglycerol -> 24 CMP + Palmitoyllipoteichoic acid (n=24), linked, unsubstituted in the cytosol. palmitoyl-lipoteichoic acid synthesis (n=24), linked, unsubstituted (EC 2.7.8.12), no gene assigned.
- 24 UDP-glucose + Palmitoyllipoteichoic acid (n=24), linked, unsubstituted -> 24 UDP + Palmitoyllipoteichoic acid (n=24), linked, glucose substituted in the cytosol. palmitoyl-lipoteichoic acid synthesis (n=24), linked, glucose substituted (EC 2.4.1.52), no gene assigned.
- 24 CDPglycerol + Diglucosyl-1,2 dimyristoylglycerol -> 24 CMP + Myristoyllipoteichoic acid (n=24), linked, unsubstituted in the cytosol. myristoyl-lipoteichoic acid synthesis (n=24), linked, unsubstituted (EC 2.7.8.12), no gene assigned.
- 24 UDP-glucose + Myristoyllipoteichoic acid (n=24), linked, unsubstituted -> 24 UDP + Myristoyllipoteichoic acid (n=24), linked, glucose substituted in the cytosol. myristoyl-lipoteichoic acid synthesis (n=24), linked, glucose substituted (EC 2.4.1.52), no gene assigned.
- 24 CDPglycerol + Diglucosyl-1,2 distearoylglycerol -> 24 CMP + Stearoyllipoteichoic acid (n=24), linked, unsubstituted in the cytosol. stearoyl-lipoteichoic acid synthesis (n=24), linked, unsubstituted (EC 2.7.8.12), no gene assigned.
- 24 UDP-glucose + Stearoyllipoteichoic acid (n=24), linked, unsubstituted -> 24 UDP + Stearoyllipoteichoic acid (n=24), linked, glucose substituted in the cytosol. stearoyl-lipoteichoic acid synthesis (n=24), linked, glucose substituted (EC 2.4.1.52), no gene assigned.
- 24 CDPglycerol + Diglucosyl-1,2 diisoheptadecanoylglycerol -> 24 CMP + Isoheptadecanoyllipoteichoic acid (n=24), linked, unsubstituted in the cytosol. isoheptadecanoyl-lipoteichoic acid synthesis (n=24), linked, unsubstituted (EC 2.7.8.12), no gene assigned.
- 24 UDP-glucose + Isoheptadecanoyllipoteichoic acid (n=24), linked, unsubstituted -> 24 UDP + Isoheptadecanoyllipoteichoic acid (n=24), linked, glucose substituted in the cytosol. isoheptadecanoyl-lipoteichoic acid synthesis (n=24), linked, glucose substituted (EC 2.4.1.52), no gene assigned.
- 24 CDPglycerol + Diglucosyl-1,2 dianteisoheptadecanoylglycerol -> 24 CMP + Anteisoheptadecanoyllipoteichoic acid (n=24), linked, unsubstituted in the cytosol. anteisoheptadecanoyl-lipoteichoic acid synthesis (n=24), linked, unsubstituted (EC 2.7.8.12), no gene assigned.
- 24 UDP-glucose + Anteisoheptadecanoyllipoteichoic acid (n=24), linked, unsubstituted -> 24 UDP + Anteisoheptadecanoyllipoteichoic acid (n=24), linked, glucose substituted in the cytosol. anteisoheptadecanoyl-lipoteichoic acid synthesis (n=24), linked, glucose substituted (EC 2.4.1.52), no gene assigned.
- 24 CDPglycerol + Diglucosyl-1,2 diisotetradecanoylglycerol -> 24 CMP + Isotetradecanoyllipoteichoic acid (n=24), linked, unsubstituted in the cytosol. isotetradecanoyl-lipoteichoic acid synthesis (n=24), linked, unsubstituted (EC 2.7.8.12), no gene assigned.
- 24 UDP-glucose + Isotetradecanoyllipoteichoic acid (n=24), linked, unsubstituted -> 24 UDP + Isotetradecanoyllipoteichoic acid (n=24), linked, glucose substituted in the cytosol. isotetradecanoyl-lipoteichoic acid synthesis (n=24), linked, glucose substituted (EC 2.4.1.52), no gene assigned.
- 24 CDPglycerol + Diglucosyl-1,2 diisopentadecanoylglycerol -> 24 CMP + Isopentadecanoyllipoteichoic acid (n=24), linked, unsubstituted in the cytosol. isopentadecanoyl-lipoteichoic acid synthesis (n=24), linked, unsubstituted (EC 2.7.8.12), no gene assigned.
- 24 UDP-glucose + Isopentadecanoyllipoteichoic acid (n=24), linked, unsubstituted -> 24 UDP + Isopentadecanoyllipoteichoic acid (n=24), linked, glucose substituted in the cytosol. isopentadecanoyl-lipoteichoic acid synthesis (n=24), linked, glucose substituted (EC 2.4.1.52), no gene assigned.
- 24 CDPglycerol + Diglucosyl-1,2 dianteisopentadecanoylglycerol -> 24 CMP + Anteisopentadecanoyllipoteichoic acid (n=24), linked, unsubstituted in the cytosol. anteisopentadecanoyl-lipoteichoic acid synthesis (n=24), linked, unsubstituted (EC 2.7.8.12), no gene assigned.
- 24 UDP-glucose + Anteisopentadecanoyllipoteichoic acid (n=24), linked, unsubstituted -> 24 UDP + Anteisopentadecanoyllipoteichoic acid (n=24), linked, glucose substituted in the cytosol. anteisopentadecanoyl-lipoteichoic acid synthesis (n=24), linked, glucose substituted (EC 2.4.1.52), no gene assigned.
- 24 CDPglycerol + Diglucosyl-1,2 diisohexadecanoylglycerol -> 24 CMP + Isohexadecanoyllipoteichoic acid (n=24), linked, unsubstituted in the cytosol. isohexadecanoyl-lipoteichoic acid synthesis (n=24), linked, unsubstituted (EC 2.7.8.12), no gene assigned.
- 24 UDP-glucose + Isohexadecanoyllipoteichoic acid (n=24), linked, unsubstituted -> 24 UDP + Isohexadecanoyllipoteichoic acid (n=24), linked, glucose substituted in the cytosol. isohexadecanoyl-lipoteichoic acid synthesis (n=24), linked, glucose substituted (EC 2.4.1.52), no gene assigned.
- ATP + CoA + H+ + fa1 -> PPi + AMP + Iso-C14:0 CoA in the cytosol. fatty-acid--CoA ligase (Iso-C14:0) (EC 6.2.1.3), no gene assigned.
- ATP + CoA + H+ + fa4 -> PPi + AMP + Anteiso-C15:0 CoA in the cytosol. fatty-acid--CoA ligase (anteiso-C15:0) (EC 6.2.1.3), no gene assigned.
- ATP + CoA + H+ + fa3 -> PPi + AMP + Iso-C15:0 CoA in the cytosol. fatty-acid--CoA ligase (Iso-C15:0) (EC 6.2.1.3), no gene assigned.
- ATP + CoA + H+ + fa6 -> PPi + AMP + Iso-C16:0 CoA in the cytosol. fatty-acid--CoA ligase (Iso-C16:0) (EC 6.2.1.3), no gene assigned.
- ATP + CoA + H+ + fa12 -> PPi + AMP + Anteiso-C17:0 CoA in the cytosol. fatty-acid--CoA ligase (anteiso-C17:0) (EC 6.2.1.3), no gene assigned.
- ATP + CoA + H+ + fa11 -> PPi + AMP + Iso-C17:0 CoA in the cytosol. fatty-acid--CoA ligase (Iso-C17:0) (EC 6.2.1.3), no gene assigned.
- L-Glutamine + Chorismate -> Pyruvate + L-Glutamate + H+ + ABEE in the cytosol. para-aminobenzoate synthetase component II, no gene assigned.
- S-Adenosyl-L-methionine + tRNA uridine -> S-Adenosyl-homocysteine + H+ + tRNA containing thymine in the cytosol. S-Adenosyl-L-methionine:tRNA (uracil-5-)-methyltransferase (EC 2.1.1.35), no gene assigned.
- S-Adenosyl-L-methionine + tRNA guanine -> S-Adenosyl-homocysteine + H+ + tRNA containing N1-methylguanine in the cytosol. S-Adenosyl-L-methionine:tRNA (guanine-N1-)-methyltransferase (EC 2.1.1.31), no gene assigned.
- S-Adenosyl-L-methionine + tRNA guanine -> S-Adenosyl-homocysteine + tRNA containing N7-methylguanine in the cytosol. S-Adenosyl-L-methionine:tRNA (guanine-N7-)-methyltransferase (EC 2.1.1.33), no gene assigned.
- H2O + Penicillin G -> H+ + Benzylpenicilloic acid in the cytosol. rxn11599 (EC 3.5.2.6), no gene assigned.
- S-Adenosyl-L-methionine + tRNA UpsiC -> S-Adenosyl-homocysteine + H+ + tRNA TpsiC in the cytosol. S-Adenosyl-L-methionine:tRNA (uracil-5-)-methyltransferase (EC 2.1.1.35), no gene assigned.
- H+ + cis,cis-Muconate <-> mucolactone in the cytosol. muconate cycloisomerase (EC 5.5.1.1), no gene assigned.
- PPi + AICAR <-> PRPP + C04051 in the cytosol. adenine phosphoribosyltransferase (EC 2.4.2.7), no gene assigned.
- H2O + Crotonyl-CoA <-> 3-Hydroxybutyryl-CoA in the cytosol. 3-Hydroxybutyryl-CoA-hydratase, no gene assigned.
- NAD + 3-Hydroxybutyryl-CoA <-> NADH + H+ + Acetoacetyl-CoA in the cytosol. 3-Hydroxybutyryl-CoA-reductase, no gene assigned.
- NADH + H+ + methylmenaquinone 7 -> NAD + methymenaquinol 7 in the cytosol. NADH dehydrogenase (methylmenaquinone7 & no proton) (EC 1.6.99.3), no gene assigned.
- L-Proline + Ubiquinone-8 -> H+ + 1-Pyrroline-5-carboxylate + Ubiquinol-8 in the cytosol. proline oxidase (EC 1.5.1.2), no gene assigned.
- 4-Aminobutanal + 1,3-Propanediamine + FADH2 -> H2O + FAD + Spermidine in the cytosol. Spermidine dehydrogenase, no gene assigned.
- 2 Undecaprenyl-diphospho-N-acetylmuramoyl--N-acetylglucosamine-L-ala-D-glu-meso-2-6-diaminopimeloyl-D-ala-D-ala -> 2 H+ + 2 Bactoprenyl diphosphate + two linked disacharide pentapeptide murein units (uncrosslinked, middle of chain) in the cytosol. Peptidoglycan subunit synthesis, no gene assigned.
- ATP + tRNA uridine + C15812 <-> PPi + AMP + C15811 + tRNA containing s2U in the cytosol. [enzyme]-S-sulfanylcysteine:tRNA-uridine sulfurtransferase(ATP-hydrolysing) (EC 2.8.1.4), no gene assigned.
- GDP + Mannosylfructose 6-phosphate -> D-fructose-6-phosphate + GDP-mannose in the cytosol. GDP-mannose: D-fructose-6-phosphate 2-alpha-D-mannosyltransferase (EC 2.4.1.246), no gene assigned.
- ATP + Protein tyrosine -> ADP + Protein tyrosine phosphate in the cytosol. ATP:[protein]-L-tyrosine O-phosphotransferase (receptor-type) (EC 2.7.10.1, 2.7.10.2, 2.7.12.1, 2.7.12.2), no gene assigned.
- H2O + Protein tyrosine phosphate -> Phosphate + H+ + Protein tyrosine in the cytosol. Protein-tyrosine-phosphate phosphohydrolase (EC 3.1.3.48), no gene assigned.
- NADH + H+ + Aldose -> NAD + Alditol in the cytosol. Alditol:NAD+ 1-oxidoreductase (EC 1.1.1.21), no gene assigned.
- NADP + Alditol <-> NADPH + H+ + Aldose in the cytosol. Alditol:NADP+ 1-oxidoreductase (EC 1.1.1.21), no gene assigned.
- coenzyme ferredoxin 420-2 (reduced) + methenyl-tetrahydrosarcinapterin <-> H+ + coenzyme ferredoxin 420-2 (oxidized) + N5,N10-methylene-5,6,7,8-tetrahydromethanopterin in the cytosol. coenzyme F420-dependent N(5) N(10)-methenyltetrahydrosarcinapterin dehydrogenase, no gene assigned.
- coenzyme ferredoxin 420-2 (reduced) + N5,N10-methylene-5,6,7,8-tetrahydromethanopterin <-> coenzyme ferredoxin 420-2 (oxidized) + N5-methyl-tetrahydrosarcinapterin in the cytosol. coenzyme F420-dependent N(5) N(10)-methenyltetrahydrosarcinapterin reductase, no gene assigned.
- NADPH + H+ + Isopentenyldiphosphate + coenzyme ferredoxin 420-2 (oxidized) <-> NADP + DMAPP + coenzyme ferredoxin 420-2 (reduced) in the cytosol. isopentenyl diphosphate isomerase (type3), no gene assigned.
- CO2 + H+ + 2 ferredoxin (reduced) 2[4Fe-4S] + methanofuran b <-> H2O + 2 ferredoxin (oxidized) 2[4Fe-4S] + formylmethanofuran b in the cytosol. formylmethanofuran dehydrogenase (b), no gene assigned.
- CoA + p-hydroxyphenylpyruvate + 2 ferredoxin (oxidized) 2[4Fe-4S] <-> CO2 + H+ + 4-Hydroxyphenylacetyl-CoA + 2 ferredoxin (reduced) 2[4Fe-4S] in the cytosol. indolepyruvate ferredoxin oxidoreductase (hydroxyphenylpyvurate), no gene assigned.
- H+ + formylmethanofuran b + tetrahydrosarcinapterin <-> formyltetrahydrosarcinapterin + methanofuran b in the cytosol. formylmethanofuran:H4SPT N-formyltransferase (b), no gene assigned.
- H+ + formyltetrahydrosarcinapterin <-> H2O + methenyl-tetrahydrosarcinapterin in the cytosol. Methenyl-H4SPt cyclohydrolase, no gene assigned.